A KEGG organism pathway
Organism: Halodesulfurarchaeum formicicum HSR6 (Prokaryotes > Archaea > Methanobacteriota > Halodesulfurarchaeum)
Derived from the reference map by orthology, which does not show that the pathway is active here.

## Reactions
  Adenylyl-[sulfur-carrier protein] => Thiocarboxy-[sulfur-carrier protein]. [Enzyme]-S-sulfanylcysteine + Adenylyl-[sulfur-carrier protein] + Reduced acceptor <=> AMP + Thiocarboxy-[sulfur-carrier protein] + [Enzyme]-cysteine + Acceptor (R07461, EC 2.8.1.4). Catalysed by tRNA uracil 4-sulfurtransferase: thiI (HSR6_0596).
  Thiamin monophosphate => Thiamin diphosphate. ATP + Thiamin monophosphate <=> ADP + Thiamin diphosphate (R00617, EC 2.7.4.16). Catalysed by thiamine-monophosphate kinase: thiL (HSR6_0154).
  Thiamin diphosphate => Thiamin triphosphate. Thiamin diphosphate + ADP <=> Thiamin triphosphate + AMP (R11319, EC 2.7.4.3). Catalysed by adenylate kinase: adk (HSR6_0444).

The pathway described above: Thiamine metabolism - Halodesulfurarchaeum formicicum HSR6
KEGG pathway hhsr00730
Class: Metabolism > Metabolism of cofactors and vitamins
